One subsystem of GCA_023347275.1 (dienerlab/2026_strain_course), a genome-scale metabolic model of an organism or community that the file does not name: 18 reactions and 1 gene.

1. Tryptamine:oxygen oxidoreductase(deaminating)(flavin-containing), EC 1.4.3.4
   H2O + O2 + Tryptamine => H2O2 + NH3 + Indoleacetaldehyde  (cytosol)
   Genes: CP094468_1_1716

2. Tyramine:oxygen oxidoreductase(deaminating)(flavin-containing), EC 1.4.3.4
   H2O + O2 + Tyramine => H2O2 + NH3 + 4-Hydroxyphenylacetaldehyde  (cytosol)
   Genes: CP094468_1_1716

3. Aminoacetone:oxygen oxidoreductase(deaminating)(flavin-containing), EC 1.4.3.4
   H2O + O2 + Aminoacetone => H2O2 + NH3 + 2-Oxopropanal  (cytosol)
   Genes: CP094468_1_1716

4. 4-[(1R)-2-Amino-1-hydroxyethyl]-1,2-benzenediol:oxygen oxidoreductase(deaminating)(flavin-containing), EC 1.4.3.4
   H2O + O2 + Arterenol => H2O2 + NH3 + 3,4-Dihydroxymandelaldehyde  (cytosol)
   Genes: CP094468_1_1716

5. Phenethylamine:oxygen oxidoreductase (deaminating), EC 1.4.3.4
   H2O + O2 + Phenethylamine => H2O2 + NH3 + alpha-Tolualdehyde  (cytosol)
   Genes: CP094468_1_1716

6. 5-Hydroxytryptamine:oxygen oxidoreductase(deaminating)(flavin-containing), EC 1.4.3.4
   H2O + O2 + Serotonin => H2O2 + NH3 + 5-Hydroxyindoleacetaldehyde  (cytosol)
   Genes: CP094468_1_1716

7. 4-[(1R)-1-Hydroxy-2-(methylamino)ethyl]-1,2-benzenediol:oxygen oxidoreductase(deaminating)(flavin-containing), EC 1.4.3.4
   H2O + O2 + L-Adrenaline => H2O2 + 3,4-Dihydroxymandelaldehyde + Methanamine  (cytosol)
   Genes: CP094468_1_1716

8. N-Acetylputrescine:oxygen oxidoreductase(deaminating)(flavin-containing), EC 1.4.3.4
   H2O + O2 + N-Acetylputrescine => H2O2 + NH3 + N4-Acetylaminobutanal  (cytosol)
   Genes: CP094468_1_1716

9. 4-(2-Aminoethyl)-1,2-benzenediol:oxygen oxidoreductase(deaminating)(flavin-containing), EC 1.4.3.4
   H2O + O2 + Dopamine => H2O2 + NH3 + Protocatechuatealdehyde  (cytosol)
   Genes: CP094468_1_1716

10. N-Methylhistamine:oxygen oxidoreductase (deaminating) (copper-containing), EC 1.4.3.4
   H2O + O2 + 3-Methylhistamine => H2O2 + NH3 + Methylimidazoleacetaldehyde  (cytosol)
   Genes: CP094468_1_1716

11. 3-Methoxytyramine:oxygen oxidoreductase (deaminating) (copper-containing), EC 1.4.3.4
   H2O + O2 + 3-Methoxytyramine => H2O2 + NH3 + 3-Methoxy-4-hydroxyphenylacetaldehyde  (cytosol)
   Genes: CP094468_1_1716

12. L-Normetanephrine:oxygen oxidoreductase (deaminating) (copper-containing), EC 1.4.3.4
   H2O + O2 + L-Normetanephrine => H2O2 + NH3 + 3-Methoxy-4-hydroxyphenylglycolaldehyde  (cytosol)
   Genes: CP094468_1_1716

13. L-Metanephrine:oxygen oxidoreductase (deaminating) (flavin-containing), EC 1.4.3.4
   H2O + O2 + L-Metanephrine => H2O2 + Methanamine + 3-Methoxy-4-hydroxyphenylglycolaldehyde  (cytosol)
   Genes: CP094468_1_1716

14. 3-Hydroxykynurenamine:oxygen oxidoreductase(deaminating)(flavin-containing), EC 1.4.3.4
   O2 + 3-Hydroxykynurenamine => H2O2 + NH3 + Quinoline-4,8-diol  (cytosol)
   Genes: CP094468_1_1716

15. 5-Hydroxykynurenamine:oxygen oxidoreductase(deaminating)(flavin-containing), EC 1.4.3.4
   O2 + 5-Hydroxykynurenamine => H2O2 + NH3 + Quinoline-4,6-diol  (cytosol)
   Genes: CP094468_1_1716

16. didemethylcitalopram:oxygen oxidoreductase(deaminating)(flavin-containing), EC 1.4.3.4
   H2O + O2 + Didemethylcitalopram => H2O2 + NH3 + Citalopram aldehyde  (cytosol)
   Genes: CP094468_1_1716

17. Citalopram:oxygen oxidoreductase(deaminating)(flavin-containing), EC 1.4.3.4
   H2O + O2 + Citalopram => H2O2 + Citalopram aldehyde + (CH3)2NH  (cytosol)
   Genes: CP094468_1_1716

18. Demethylcitalopram:oxygen oxidoreductase(deaminating)(flavin-containing), EC 1.4.3.4
   H2O + O2 + Demethylcitalopram => H2O2 + Methanamine + Citalopram aldehyde  (cytosol)
   Genes: CP094468_1_1716

Subsystem: phenylethylamine degradation I